Purine and Pyrimidine Biosynthesis in Staphylococcus lugdunensis HKU09 01
Subsystem of EMBL GEMs Staphylococcus lugdunensis HKU09 01, a genome-scale metabolic model of Staphylococcus lugdunensis HKU09 01. It holds 23 reactions and 23 genes.
The model file names no subsystems; reactions are grouped by the subsystem or pathway that their identifiers have in BiGG, VMH, KEGG or MetaCyc, so a group may be only a fragment of its pathway.

- 5-amino-1-(5-phospho-D-ribosyl)imidazole-4-carboxylate ⇌ 5-phosphoribosyl-5-carboxyaminoimidazole in the cytosol. Phosphoribosylaminoimidazole carboxylase (mutase rxn) (EC 5.4.99.18), encoded by purE [WP_002478383_1].
- L-Aspartate + Carbamoyl phosphate → N-Carbamoyl-L-aspartate + H+ + Phosphate in the cytosol. Aspartate carbamoyltransferase (EC 2.1.3.2), encoded by WP_037553650.1.
- (S)-Dihydroorotate + H2O ⇌ N-Carbamoyl-L-aspartate + H+ in the cytosol. Dihydroorotase (EC 3.5.2.3), encoded by WP_002459345.1.
- ATP + L-Glutamine + H2O + UTP → ADP + CTP + L-Glutamate + 2 H+ + Phosphate in the cytosol. CTP synthase (glutamine) (EC 6.3.4.2), encoded by WP_002477965.1.
- (S)-Dihydroorotate + Menaquinone 8 → Menaquinol 8 + Orotate in the cytosol. Dihydroorotic acid (menaquinone-8), encoded by WP_002460533.1.
- Orotidine 5'-phosphate + Diphosphate ⇌ Orotate + 5-Phospho-alpha-D-ribose 1-diphosphate in the cytosol. Orotate phosphoribosyltransferase (EC 2.4.2.10), encoded by pyrE [WP_002459341_1].
- L-Glutamine + H2O + 5-Phospho-alpha-D-ribose 1-diphosphate → L-Glutamate + Diphosphate + 5-Phospho-beta-D-ribosylamine in the cytosol. Glutamine phosphoribosyldiphosphate amidotransferase (EC 2.4.2.14), encoded by WP_002459448.1.
- ATP + Glycine + 5-Phospho-beta-D-ribosylamine ⇌ ADP + N1-(5-Phospho-D-ribosyl)glycinamide + H+ + Phosphate in the cytosol. Phosphoribosylglycinamide synthase (EC 6.3.4.13), encoded by purD [WP_012990886_1].
- 10-Formyltetrahydrofolate + N1-(5-Phospho-D-ribosyl)glycinamide ⇌ N2-Formyl-N1-(5-phospho-D-ribosyl)glycinamide + H+ + 5,6,7,8-Tetrahydrofolate in the cytosol. Phosphoribosylglycinamide formyltransferase (EC 2.1.2.2), encoded by WP_002478377.1.
- ATP + N2-Formyl-N1-(5-phospho-D-ribosyl)glycinamide + L-Glutamine + H2O → ADP + 2-(Formamido)-N1-(5-phospho-D-ribosyl)acetamidine + L-Glutamate + H+ + Phosphate in the cytosol. Phosphoribosylformylglycinamidine synthase (EC 6.3.5.3), encoded by purS [WP_002459451_1] and purL [WP_002478379_1] and purQ [WP_002478380_1].
- ATP + 2-(Formamido)-N1-(5-phospho-D-ribosyl)acetamidine → ADP + 5-amino-1-(5-phospho-D-ribosyl)imidazole + 2 H+ + Phosphate in the cytosol. Phosphoribosylaminoimidazole synthase (EC 6.3.3.1), encoded by purM [WP_002478378_1].
- 5-amino-1-(5-phospho-D-ribosyl)imidazole + ATP + Bicarbonate → 5-phosphoribosyl-5-carboxyaminoimidazole + ADP + H+ + Phosphate in the cytosol. Phosphoribosylaminoimidazole carboxylase (EC 6.3.4.18), encoded by WP_002478382.1.
- 10-Formyltetrahydrofolate + 5-Amino-1-(5-Phospho-D-ribosyl)imidazole-4-carboxamide ⇌ 5-Formamido-1-(5-phospho-D-ribosyl)imidazole-4-carboxamide + 5,6,7,8-Tetrahydrofolate in the cytosol. Phosphoribosylaminoimidazolecarboxamide formyltransferase (EC 2.1.2.3), encoded by WP_012990887.1.
- H2O + IMP ⇌ 5-Formamido-1-(5-phospho-D-ribosyl)imidazole-4-carboxamide in the cytosol. IMP cyclohydrolase (EC 3.5.4.10), encoded by WP_012990887.1.
- H+ + Orotidine 5'-phosphate → CO2 + UMP in the cytosol. Orotidine-5'-phosphate decarboxylase (EC 4.1.1.23), encoded by WP_002459342.1.
- 5-amino-1-(5-phospho-D-ribosyl)imidazole-4-carboxylate + L-Aspartate + ATP → (S)-2-[5-Amino-1-(5-phospho-D-ribosyl)imidazole-4-carboxamido]succinate + ADP + H+ + Phosphate in the cytosol. Phosphoribosylaminoimidazolesuccinocarboxamide synthase (EC 6.3.2.6), encoded by purC [WP_002478381_1].
- (S)-2-[5-Amino-1-(5-phospho-D-ribosyl)imidazole-4-carboxamido]succinate ⇌ 5-Amino-1-(5-Phospho-D-ribosyl)imidazole-4-carboxamide + Fumarate in the cytosol. Adenylosuccinate lyase (EC 4.3.2.2), encoded by purB [WP_002477941_1].
- N6-(1,2-Dicarboxyethyl)-AMP ⇌ AMP + Fumarate in the cytosol. Adenylsuccinate lyase (EC 4.3.2.2), encoded by purB [WP_002477941_1].
- L-Aspartate + GTP + IMP → N6-(1,2-Dicarboxyethyl)-AMP + GDP + 2 H+ + Phosphate in the cytosol. Adenylosuccinate synthase (EC 6.3.4.4), encoded by WP_002461018.1.
- GMP + 2 H+ + NADPH → IMP + NADP+ + Ammonium in the cytosol. GMP reductase (EC 1.7.1.7), encoded by guaC [WP_002459210_1].
- H2O + IMP + NAD+ → H+ + NADH + Xanthosine 5'-phosphate in the cytosol. IMP dehydrogenase (EC 1.1.1.205), encoded by WP_002479252.1.
- ATP + Ammonium + Xanthosine 5'-phosphate → AMP + GMP + 2 H+ + Diphosphate in the cytosol. GMP synthase (EC 6.3.5.2), encoded by WP_002479091.1.
- ATP + L-Glutamine + H2O + Xanthosine 5'-phosphate → AMP + L-Glutamate + GMP + 2 H+ + Diphosphate in the cytosol. GMP synthase (EC 6.3.5.2), encoded by WP_002479091.1 or guaA [WP_002479253_1].